Steroid degradation - Cobetia sp. D5
KEGG pathway cobd00984
Organism: Cobetia sp. D5 (Prokaryotes > Bacteria > other Gammaproteobacteria > Cobetia)
Derived from the reference map by orthology, which does not show that the pathway is active here.
Only part of this genome's gene assignments is listed here.
Class: Metabolism > Xenobiotics biodegradation and metabolism

[Reactions]
- 3-[(3aS,4S,5R,7aS)-5-Hydroxy-7a-methyl-1-oxooctahydro-1H-inden-4-yl]-3-oxopropanoyl-CoA => Acetyl-CoA + (3aS,4S,5R,7aS)-5-Hydroxy-7a-methyl-1-oxooctahydro-1H-indene-4-carboxyl-CoA. 3-[(3aS,4S,5R,7aS)-5-Hydroxy-7a-methyl-1-oxooctahydro-1H-inden-4-yl]-3-oxopropanoyl-CoA + CoA <=> (3aS,4S,5R,7aS)-5-Hydroxy-7a-methyl-1-oxooctahydro-1H-indene-4-carboxyl-CoA + Acetyl-CoA (R13479, EC 2.3.1.16). Catalysed by acetyl-CoA acyltransferase: fadA (U0O11_02950).
- 9-Carboxy-6-methyl-3,7-dioxononanoyl-CoA => Acetyl-CoA + 7-Carboxy-4-methyl-5-oxoheptanoyl-CoA. 9-Carboxy-6-methyl-3,7-dioxononanoyl-CoA + CoA <=> 7-Carboxy-4-methyl-5-oxoheptanoyl-CoA + Acetyl-CoA (R13483, EC 2.3.1.16). Catalysed by acetyl-CoA acyltransferase: fadA.
- 3,24-Dioxocholest-4-en-26-oyl-CoA => Propanoyl-CoA + 3-Oxochol-4-en-24-oyl-CoA. 3,24-Dioxocholest-4-en-26-oyl-CoA + CoA <=> 3-Oxochol-4-en-24-oyl-CoA + Propanoyl-CoA (R13467, EC 2.3.1.16). Catalysed by acetyl-CoA acyltransferase: fadA.
- 3,22-Dioxochol-4-en-24-oyl-CoA => Acetyl-CoA + 3-Oxopregnene-20-carboxyl-CoA. 3,22-Dioxochol-4-en-24-oyl-CoA + CoA <=> 3-Oxopregnene-20-carboxyl-CoA + Acetyl-CoA (R13471, EC 2.3.1.16). Catalysed by acetyl-CoA acyltransferase: fadA.
